Taurine and hypotaurine metabolism - Escherichia coli O104:H4 2009EL-2050 (EAEC)
KEGG pathway esm00430
Organism: Escherichia coli O104:H4 2009EL-2050 (EAEC) (Prokaryotes > Bacteria > Enterobacteria > Escherichia)
Projected from a reference pathway through KEGG orthologs, so not all of it need apply to this organism.
Class: Metabolism > Metabolism of other amino acids

[Phosphate acetyltransferase-acetate kinase pathway, acetyl-CoA => acetate (module M00579, complete in this genome)]
Step 1: Acetyl-CoA <=> Acetyl phosphate. Acetyl-CoA + Orthophosphate <=> CoA + Acetyl phosphate (R00230, EC 2.3.1.8). Catalysed by phosphate acetyltransferase: O3M_07960.
Step 2: Acetyl phosphate <=> Acetate. ATP + Acetate <=> ADP + Acetyl phosphate (R00315, EC 2.7.2.1). Catalysed by acetate kinase: O3M_07965.

[Further reactions]
  L-Cysteate => Taurine. L-Cysteate <=> Taurine + CO2 (R01682, EC 4.1.1.15). Catalysed by glutamate decarboxylase: O3M_01340, O3M_12995.
  Taurine => 5-L-Glutamyl-taurine. (5-L-Glutamyl)-peptide + Taurine <=> Peptide + 5-L-Glutamyl-taurine (R01687, EC 2.3.2.2). Catalysed by gamma-glutamyltranspeptidase / glutathione hydrolase: ggt (O3M_01875).
  Taurine => Aminoacetaldehyde + Sulfite. Taurine + 2-Oxoglutarate + Oxygen <=> Sulfite + Aminoacetaldehyde + Succinate + CO2 (R05320, EC 1.14.11.17). Catalysed by taurine dioxygenase: tauD (O3M_19635).
  3-Sulfino-L-alanine => Hypotaurine. 3-Sulfino-L-alanine <=> Hypotaurine + CO2 (R02466, EC 4.1.1.15). Catalysed by glutamate decarboxylase: O3M_01340, O3M_12995.

[Compounds on the reference map, across all species]
Pyruvate; Acetyl-CoA; L-Glutamate; 2-Oxoglutarate; Acetate; L-Alanine; Acetaldehyde; Sulfite; L-Cysteine; Acetyl phosphate; Taurine; L-Cysteate; Hypotaurine; Sulfoacetaldehyde; 3-Sulfino-L-alanine; Cysteamine; Taurocyamine; N-Phosphotaurocyamine; Taurocholate; 2-Hydroxyethanesulfonate; 5-L-Glutamyl-taurine; Aminoacetaldehyde; Sulfoacetate; Sulfoacetyl-CoA

[Modules complete in this genome]
  Phosphate acetyltransferase-acetate kinase pathway, acetyl-CoA => acetate (M00579)

[Related pathways]
  Cysteine and methionine metabolism; Cyanoamino acid metabolism; Glutathione metabolism; Pyruvate metabolism; Sulfur metabolism
